Reactions with no subsystem in Pseudomonas putida KT2440
Subsystem of RA12 (SystemsBioinformatics/pub-data), a genome-scale metabolic model of Pseudomonas putida KT2440. It holds 100 reactions and 128 genes.

1. cellobiose glucohydrolase, EC 3.2.1.21
   H2O + Cellobiose ⇌ 2 beta-D-Glucose  (system)
   Genes: PP_1403
   Note: Included by getKEGGModelFromOrganism (without HMMs)

2. glutathione:NAD+ oxidoreductase, EC 1.8.1.7
   NAD+ + 2 Glutathione ⇌ NADH + H+ + Glutathione disulfide  (system)
   Genes: PP_3819
   Note: Included by getKEGGModelFromOrganism (without HMMs)

3. carbonate hydro-lyase (carbon-dioxide-forming);, EC 4.2.1.1
   Carbonic acid ⇌ H2O + CO2  (system)
   Genes: PP_0100
   Note: Included by getKEGGModelFromOrganism (without HMMs)

4. adenosine-3',5'-bisphosphate 3'-phosphohydrolase, EC 3.1.3.7, 3.1.3.97
   H2O + Adenosine 3',5'-bisphosphate ⇌ Orthophosphate + AMP  (system)
   Genes: PP_0261 or PP_4500
   Note: Included by getKEGGModelFromOrganism (without HMMs)

5. (S)-Malate:oxygen oxidoreductase, EC 1.1.5.4
   Oxygen + (S)-Malate ⇌ Hydrogen peroxide + Oxaloacetate  (system)
   Genes: PP_0751 or PP_1251 or PP_2925
   Note: Included by getKEGGModelFromOrganism (without HMMs)

6. S-adenosyl-L-methionine:tRNA guanine N1-methyltransferase;, EC 2.1.1.228
   S-Adenosyl-L-methionine + tRNA guanine ⇌ S-Adenosyl-L-homocysteine + tRNA containing N1-methylguanine  (system)
   Genes: PP_1464
   Note: Included by getKEGGModelFromOrganism (without HMMs)

7. S-adenosyl-L-methionine:tRNA 5-methylaminomethyl-2-thiouridine methyltransferase;, EC 2.1.1.61
   S-Adenosyl-L-methionine + tRNA containing 5-aminomethyl-2-thiouridine ⇌ S-Adenosyl-L-homocysteine + tRNA containing 5-methylaminomethyl-2-thiouridylate  (system)
   Genes: PP_1751
   Note: Included by getKEGGModelFromOrganism (without HMMs)

8. S-adenosyl-L-methione:demethylmenaquinol methyltransferase, EC 2.1.1.163
   S-Adenosyl-L-methionine + Demethylmenaquinol ⇌ S-Adenosyl-L-homocysteine + Menaquinol  (system)
   Genes: PP_5011
   Note: Included by getKEGGModelFromOrganism (without HMMs)

9. [ribosomal protein S12]-L-aspartate:sulfur-donor,S-adenosyl-L-methionine C3-methylthiotransferase, EC 2.8.4.4
   2 S-Adenosyl-L-methionine + Sulfur donor + [Ribosomal protein S12]-L-aspartate ⇌ S-Adenosyl-L-homocysteine + L-Methionine + 5'-Deoxyadenosine + [Ribosomal protein S12]-3-methylthioaspartate  (system)
   Genes: PP_1197
   Note: Included by getKEGGModelFromOrganism (without HMMs)

10. S-adenosyl-L-methionine:[protein]-L-glutamine (N5-glutamine)-methyltransferase, EC 2.1.1.297, 2.1.1.298
   S-Adenosyl-L-methionine + Protein glutamine ⇌ S-Adenosyl-L-homocysteine + Protein N5-methyl-L-glutamine  (system)
   Genes: PP_0734 or PP_1827
   Note: Included by getKEGGModelFromOrganism (without HMMs)

11. methanol:hydrogen-peroxide oxidoreductase, EC 1.11.1.6, 1.11.1.7, 1.11.1.21
   Hydrogen peroxide + Methanol ⇌ 2 H2O + Formaldehyde  (system)
   Genes: PP_0115 or PP_0481 or PP_2887 or PP_3668
   Note: Included by getKEGGModelFromOrganism (without HMMs)

12. D-glucose-6-phosphate:NADP+ 1-oxidoreductase, EC 1.1.1.49, 1.1.1.363
   NADP+ + D-Glucose 6-phosphate ⇌ NADPH + H+ + D-Glucono-1,5-lactone 6-phosphate  (system)
   Genes: PP_1022 or PP_4042 or PP_5351
   Note: Included by getKEGGModelFromOrganism (without HMMs)

13. Propanoate:CoA ligase (AMP-forming), EC 6.2.1.1, 6.2.1.17
   ATP + CoA + Propanoate ⇌ Diphosphate + AMP + Propanoyl-CoA  (system)
   Genes: PP_2213 or PP_4487 or PP_4702 or PP_2351
   Note: Included by getKEGGModelFromOrganism (without HMMs)

14. Propanoyl-CoA:acetyl-CoA C-acyltransferase
   Propanoyl-CoA + Chenodeoxycholoyl-CoA ⇌ CoA + 3alpha,7alpha-Dihydroxy-5beta-cholestanoyl-CoA  (system)
   Genes: PP_2137 or PP_3280
   Note: Included by getKEGGModelFromOrganism (without HMMs). Incomplete reaction

15. L-histidinol:NAD+ oxidoreductase, EC 1.1.1.23
   H2O + 2 NAD+ + L-Histidinol → 2 NADH + 2 H+ + L-Histidine  (system)
   Genes: PP_0966
   Note: Included by getKEGGModelFromOrganism (without HMMs)

16. citrate hydroxymutase, EC 4.2.1.3
   Citrate ⇌ Isocitrate  (system)
   Genes: PP_2112 or PP_2339
   Note: Included by getKEGGModelFromOrganism (without HMMs)

17. 5,6-dihydrothymine:NAD+ oxidoreductase, EC 1.3.1.1
   NAD+ + 5,6-Dihydrothymine ⇌ NADH + H+ + Thymine  (system)
   Genes: PP_4037 or PP_4038
   Note: Included by getKEGGModelFromOrganism (without HMMs)

18. Dihydrolipoamide:NAD+ oxidoreductase, EC 1.8.1.4
   NAD+ + Dihydrolipoamide ⇌ NADH + H+ + Lipoamide  (system)
   Genes: PP_4187 or PP_4404 or PP_5366
   Note: Included by getKEGGModelFromOrganism (without HMMs)

19. 3-methyl-2-oxobutanoate:[dihydrolipoyllysine-residue (2-methylpropanoyl)transferase] lipoyllysine 2-oxidoreductase (decarboxylating, acceptor-2-methylpropanoylating), EC 1.2.4.4
   3-Methyl-2-oxobutanoic acid + Enzyme N6-(lipoyl)lysine ⇌ CO2 + [Dihydrolipoyllysine-residue (2-methylpropanoyl)transferase] S-(2-methylpropanoyl)dihydrolipoyllysine  (system)
   Genes: PP_4401 or PP_4402
   Note: Included by getKEGGModelFromOrganism (without HMMs)

20. O-Succinyl-L-homoserine succinate-lyase (adding cysteine), EC 2.5.1.48
   Succinate + Cystathionine ⇌ L-Cysteine + O-Succinyl-L-homoserine  (system)
   Genes: PP_0659
   Note: Included by getKEGGModelFromOrganism (without HMMs)

21. O3-acetyl-L-serine:thiosulfate 2-amino-2-carboxyethyltransferase (reducing, L-cysteine-forming);, EC 2.5.1.47, 2.5.1.49
   H+ + Thiosulfate + Thioredoxin + O-Acetyl-L-serine ⇌ Acetate + Sulfite + L-Cysteine + Thioredoxin disulfide  (system)
   Genes: PP_4571 or PP_2528
   Note: Included by getKEGGModelFromOrganism (without HMMs)

22. O3-Acetyl-L-serine acetate-lyase (adding hydrogen sulfide), EC 2.5.1.47
   O-Acetyl-L-serine + Hydrogen selenide ⇌ Acetate + L-Selenocysteine  (system)
   Genes: PP_4571
   Note: Included by getKEGGModelFromOrganism (without HMMs)

23. O-Acetylhomoserine succinate-lyase (adding cysteine), EC 2.5.1.48
   O-Acetyl-L-homoserine + L-Selenocysteine ⇌ Acetate + L-Selenocystathionine  (system)
   Genes: PP_0659
   Note: Included by getKEGGModelFromOrganism (without HMMs)

24. Selenocystathionine Lysteine-lyase (deaminating), EC 4.4.1.1
   H2O + L-Selenocystathionine ⇌ Ammonia + 2-Oxobutanoate + L-Selenocysteine  (system)
   Genes: PP_4594
   Note: Included by getKEGGModelFromOrganism (without HMMs)

25. (S)-2-Aceto-2-hydroxybutanoate pyruvate-lyase (carboxylating), EC 2.2.1.6
   2-Oxobutanoate + 2-(alpha-Hydroxyethyl)thiamine diphosphate ⇌ Thiamin diphosphate + (S)-2-Aceto-2-hydroxybutanoate  (system)
   Genes: PP_1157 or PP_1394 or PP_3365 or PP_4680 or PP_4679
   Note: Included by getKEGGModelFromOrganism (without HMMs)

26. 2-Acetolactate pyruvate-lyase (carboxylating), EC 2.2.1.6
   Thiamin diphosphate + 2-Acetolactate ⇌ Pyruvate + 2-(alpha-Hydroxyethyl)thiamine diphosphate  (system)
   Genes: PP_1157 or PP_1394 or PP_3365 or PP_4680 or PP_4679
   Note: Included by getKEGGModelFromOrganism (without HMMs)

27. pyruvate:NAD+ 2-oxidoreductase (CoA-acetylating);, EC 1.2.4.1, 1.8.1.4, 2.3.1.12
   NAD+ + CoA + Pyruvate ⇌ NADH + CO2 + Acetyl-CoA + H+  (system)
   Genes: PP_0339 or PP_4187 or PP_4404 or PP_5366 or PP_0338 or PP_0553
   Note: Included by getKEGGModelFromOrganism (without HMMs)

28. carboxybiotin-carboxyl-carrier-protein:acetyl-CoA carboxytransferase, EC 2.1.3.15
   Acetyl-CoA + Carboxybiotin-carboxyl-carrier protein ⇌ Malonyl-CoA + Holo-[carboxylase]  (system)
   Genes: PP_1607 or PP_1996
   Note: Included by getKEGGModelFromOrganism (without HMMs)

29. biotin-carboxyl-carrier-protein:carbon-dioxide ligase (ADP-forming), EC 6.3.4.14
   ATP + HCO3- + Holo-[carboxylase] ⇌ ADP + Orthophosphate + Carboxybiotin-carboxyl-carrier protein  (system)
   Genes: PP_0558
   Note: Included by getKEGGModelFromOrganism (without HMMs)

30. pyruvate:[dihydrolipoyllysine-residue acetyltransferase]-lipoyllysine 2-oxidoreductase (decarboxylating, acceptor-acetylating), EC 1.2.4.1
   Pyruvate + Enzyme N6-(lipoyl)lysine ⇌ CO2 + [Dihydrolipoyllysine-residue acetyltransferase] S-acetyldihydrolipoyllysine  (system)
   Genes: PP_0339
   Note: Included by getKEGGModelFromOrganism (without HMMs)

31. (S)-2-Acetolactate pyruvate-lyase (carboxylating), EC 2.2.1.6
   Thiamin diphosphate + (S)-2-Acetolactate ⇌ Pyruvate + 2-(alpha-Hydroxyethyl)thiamine diphosphate  (system)
   Genes: PP_1157 or PP_1394 or PP_3365 or PP_4680 or PP_4679
   Note: Included by getKEGGModelFromOrganism (without HMMs)

32. L-cysteine:sulfur-acceptor sulfurtransferase, EC 2.8.1.7
   L-Cysteine + [Protein]-L-cysteine ⇌ L-Alanine + [Protein]-S-sulfanyl-L-cysteine  (system)
   Genes: PP_0842 or PP_2435
   Note: Included by getKEGGModelFromOrganism (without HMMs)

33. N-Acetylmuramoyl-Ala amidohydrolase, EC 3.5.1.28
   H2O + N-Acetylmuramoyl-Ala ⇌ L-Alanine + N-Acetylmuramate  (system)
   Genes: PP_4897
   Note: Included by getKEGGModelFromOrganism (without HMMs)

34. [enzyme]-S-sulfanylcysteine:sulfur-acceptor sulfurtransferase, EC 2.8.1.7
   [Protein]-L-cysteine + [Enzyme]-S-sulfanylcysteine ⇌ [Enzyme]-cysteine + [Protein]-S-sulfanyl-L-cysteine  (system)
   Genes: PP_0842 or PP_2435
   Note: Included by getKEGGModelFromOrganism (without HMMs)

35. [enzyme]-S-sulfanylcysteine:tRNA-uridine sulfurtransferase (ATP-hydrolysing), EC 2.8.1.13
   ATP + tRNA uridine + [Enzyme]-S-sulfanylcysteine ⇌ Diphosphate + AMP + [Enzyme]-cysteine + tRNA containing 2-thiouridine  (system)
   Genes: PP_4014
   Note: Included by getKEGGModelFromOrganism (without HMMs). Incomplete reaction

36. tRNA uridine 5-carboxymethylaminomethyl modification
   Reduced acceptor + Glycine + Folinic acid + tRNA containing 2-thiouridine ⇌ H2O + Acceptor + Tetrahydrofolate + tRNA containing 5-carboxymethylaminomethyl-2-thiouridine  (system)
   Genes: PP_0004 or PP_0005
   Note: Included by getKEGGModelFromOrganism (without HMMs). Incomplete reaction

37. tRNA containing 5-carboxymethylaminomethyl-2-thiouridine:oxygen oxidoreductase, EC 1.5.3.-
   H2O + Oxygen + tRNA containing 5-carboxymethylaminomethyl-2-thiouridine ⇌ Hydrogen peroxide + Glyoxylate + tRNA containing 5-aminomethyl-2-thiouridine  (system)
   Genes: PP_1751
   Note: Included by getKEGGModelFromOrganism (without HMMs)

38. dTDPglucose 4-epimerase, EC 5.1.3.2
   dTDP-glucose ⇌ dTDP-galactose  (system)
   Genes: PP_0501 or PP_3129
   Note: Included by getKEGGModelFromOrganism (without HMMs)

39. Gallate:oxygen 3,4-oxidoreductase (decyclizing), EC 1.13.11.3
   Oxygen + Gallate ⇌ H2O + 2-Pyrone-4,6-dicarboxylate  (system)
   Genes: PP_4655 or PP_4656
   Note: Included by getKEGGModelFromOrganism (without HMMs)

40. gallate:oxygen 4,5-oxidoreductase (decyclizing), EC 1.13.11.8, 1.13.11.57
   Oxygen + Gallate ⇌ (1E,3E)-4-Hydroxybuta-1,3-diene-1,2,4-tricarboxylate  (system)
   Genes: PP_2518
   Note: Included by getKEGGModelFromOrganism (without HMMs)

41. NADH:(quinone-acceptor) oxidoreductase, EC 1.6.5.2
   NADH + H+ + Vitamin K ⇌ NAD+ + Reduced Vitamin K  (system)
   Genes: PP_3720 or PP_1644
   Note: Included by getKEGGModelFromOrganism (without HMMs)

42. tRNA-guanosine34:queuine tRNA-D-ribosyltransferase, EC 2.4.2.29
   Queuine + tRNA guanine ⇌ Guanine + tRNA queuine  (system)
   Genes: PP_0833
   Note: Included by getKEGGModelFromOrganism (without HMMs)

43. tRNA-guanosine34:7-aminomethyl-7-carbaguanine tRNA-D-ribosyltransferase, EC 2.4.2.29
   tRNA guanine + 7-Aminomethyl-7-carbaguanine ⇌ Guanine + tRNA 7-aminomethyl-7-carbaguanine  (system)
   Genes: PP_0833
   Note: Included by getKEGGModelFromOrganism (without HMMs)

44. L-leucyl-tRNA(Leu):protein leucyltransferase, EC 2.3.2.6
   Protein + L-Leucyl-tRNA ⇌ tRNA(Leu) + L-Leucyl-protein  (system)
   Genes: PP_4005
   Note: Included by getKEGGModelFromOrganism (without HMMs)

45. L-leucyl-tRNA(Leu):[protein] N-terminal L-lysine leucyltransferase, EC 2.3.2.6
   L-Leucyl-tRNA + L-Lysyl-protein ⇌ tRNA(Leu) + L-Leucyl-L-lysyl-protein  (system)
   Genes: PP_4005
   Note: Included by getKEGGModelFromOrganism (without HMMs)

46. L-leucyl-tRNA(Leu):[protein] N-terminal L-arginine leucyltransferase, EC 2.3.2.6
   L-Leucyl-tRNA + L-Arginyl-protein ⇌ tRNA(Leu) + L-Leucyl-L-arginyl-protein  (system)
   Genes: PP_4005
   Note: Included by getKEGGModelFromOrganism (without HMMs)

47. L-leucyl-tRNA(Leu):[protein] N-terminal L-glutamate leucyltransferase, EC 2.3.2.29
   L-Leucyl-tRNA + L-Glutamyl-protein ⇌ tRNA(Leu) + L-Leucyl-L-glutamyl-protein  (system)
   Genes: PP_4006
   Note: Included by getKEGGModelFromOrganism (without HMMs)

48. L-leucyl-tRNA(Leu):[protein] N-terminal L-aspartate leucyltransferase, EC 2.3.2.29
   L-Leucyl-tRNA + L-Aspartyl-protein ⇌ tRNA(Leu) + L-Leucyl-L-aspartyl-protein  (system)
   Genes: PP_4006
   Note: Included by getKEGGModelFromOrganism (without HMMs)

49. (5-Glutamyl)-peptide:amino-acid 5-glutamyltransferase, EC 2.3.2.2
   Amino acid + Leukotriene C4 ⇌ 5-L-Glutamyl amino acid + Leukotriene D4  (system)
   Genes: PP_3535 or PP_4659
   Note: Included by getKEGGModelFromOrganism (without HMMs)

50. Monocarboxylic acid amide amidohydrolase, EC 3.5.1.4
   H2O + Monocarboxylic acid amide ⇌ Ammonia + Carboxylate  (system)
   Genes: PP_2932
   Note: Included by getKEGGModelFromOrganism (without HMMs)

51. (S)-3-Methyl-2-oxopentanoate:[dihydrolipoyllysine-residue (2-methylpropanoyl)transferase] lipoyllysine 2-oxidoreductase (decarboxylating, acceptor-2-methylpropanoylating), EC 1.2.4.4
   (S)-3-Methyl-2-oxopentanoic acid + Enzyme N6-(lipoyl)lysine ⇌ CO2 + [Dihydrolipoyllysine-residue (2-methylpropanoyl)transferase] S-(2-methylbutanoyl)dihydrolipoyllysine  (system)
   Genes: PP_4401 or PP_4402
   Note: Included by getKEGGModelFromOrganism (without HMMs)

52. (R)-2,3-dihydroxy-3-methylbutanoate:NADP+ oxidoreductase (isomerizing), EC 1.1.1.86, 1.1.1.383
   NADP+ + (R)-2,3-Dihydroxy-3-methylbutanoate ⇌ NADPH + H+ + (S)-2-Acetolactate  (system)
   Genes: PP_4678
   Note: Included by getKEGGModelFromOrganism (without HMMs)

53. 3alpha,7alpha-Dihydroxy-5beta-cholestan-26-al:NAD+ oxidoreductase, EC 1.2.1.3
   H2O + NAD+ + 3alpha,7alpha-Dihydroxy-5beta-cholestan-26-al ⇌ NADH + H+ + 3alpha,7alpha-Dihydroxy-5beta-cholestanate  (system)
   Genes: PP_5258
   Note: Included by getKEGGModelFromOrganism (without HMMs)

54. ATP:L-selenomethione S-adenosyltransferase, EC 2.5.1.6
   H2O + ATP + L-Selenomethionine ⇌ Orthophosphate + Diphosphate + Se-Adenosylselenomethionine  (system)
   Genes: PP_4967
   Note: Included by getKEGGModelFromOrganism (without HMMs)

55. ATP:adenylylsulfate 3'-phosphotransferase, EC 2.7.1.25
   ATP + Adenylylselenate ⇌ ADP + 3'-Phosphoadenylylselenate  (system)
   Genes: PP_1304
   Note: Included by getKEGGModelFromOrganism (without HMMs)

56. (5-L-glutamyl)-peptide:Se-Methylselenocysteine 5-glutamyltransferase, EC 2.3.2.2
   (5-L-Glutamyl)-peptide + Se-Methyl-L-selenocysteine ⇌ Peptide + gamma-Glutamyl-Se-methylselenocysteine  (system)
   Genes: PP_3535 or PP_4659
   Note: Included by getKEGGModelFromOrganism (without HMMs)

57. Se-Adenosylselenohomocysteine hydrolase, EC 3.3.1.1
   H2O + Se-Adenosyl-L-selenohomocysteine ⇌ Adenosine + Selenohomocysteine  (system)
   Genes: PP_4976
   Note: Included by getKEGGModelFromOrganism (without HMMs)

58. Cyanoglycoside glucohydrolase, EC 3.2.1.21
   H2O + Cyanoglycoside ⇌ D-Glucose + Cyanohydrin  (system)
   Genes: PP_1403
   Note: Included by getKEGGModelFromOrganism (without HMMs)

59. rxn03874, EC 4.2.1.17
   H2O + Crotonoyl-CoA ⇌ 3-Hydroxybutanoyl-CoA  (system)
   Genes: PP_1845 or PP_2217 or PP_3284 or PP_4030
   Note: Included by getKEGGModelFromOrganism (without HMMs)

60. (S)-3-Hydroxybutanoyl-CoA:NADP+ oxidoreductase, EC 1.1.1.157
   NADP+ + 3-Hydroxybutanoyl-CoA ⇌ NADPH + H+ + Acetoacetyl-CoA  (system)
   Genes: PP_3282 or PP_3755
   Note: Included by getKEGGModelFromOrganism (without HMMs)

61. 4-(phosphonooxy)threonine:NAD oxidoreductase, EC 1.1.1.262
   NAD+ + O-Phospho-4-hydroxy-L-threonine ⇌ NADH + CO2 + H+ + 3-Amino-2-oxopropyl phosphate  (system)
   Genes: PP_0402
   Note: Included by getKEGGModelFromOrganism (without HMMs)

62. D-ribose pyranase, EC 5.4.99.62
   beta-D-Ribopyranose ⇌ beta-D-Ribofuranose  (system)
   Genes: PP_2459
   Note: Included by getKEGGModelFromOrganism (without HMMs)

63. 2-Oxoglutarate dehydrogenase complex, EC 1.2.4.2, 1.8.1.4, 2.3.1.61
   NAD+ + CoA + 2-Oxoglutarate ⇌ NADH + CO2 + H+ + Succinyl-CoA  (system)
   Genes: PP_4189 or PP_4187 or PP_4404 or PP_5366 or PP_4188
   Note: Included by getKEGGModelFromOrganism (without HMMs)

64. acyl-ACP:sn-glycerol-3-phosphate 1-O-acyltransferase, EC 2.3.1.15
   sn-Glycerol 3-phosphate + Acyl-[acyl-carrier protein] ⇌ Acyl-carrier protein + 1-Acyl-sn-glycerol 3-phosphate  (system)
   Genes: PP_1520 or PP_1912 or PP_0391
   Note: Included by getKEGGModelFromOrganism (without HMMs)

65. acyl-ACP:1-acyl-sn-glycerol-3-phosphate 2-O-acyltransferase, EC 2.3.1.51
   Acyl-[acyl-carrier protein] + 1-Acyl-sn-glycerol 3-phosphate ⇌ Acyl-carrier protein + Phosphatidate  (system)
   Genes: PP_0058 or PP_1844
   Note: Included by getKEGGModelFromOrganism (without HMMs)

66. CTP,CTP,ATP:tRNA cytidylyl,cytidylyl,adenylyltransferase, EC 2.7.7.72
   ATP + 2 CTP + tRNA precursor ⇌ 3 Diphosphate + tRNA with a 3' CCA end  (system)
   Genes: PP_0394
   Note: Included by getKEGGModelFromOrganism (without HMMs)

67. ATP:tRNA adenylyltransferase, EC 2.7.7.72
   ATP + tRNA with a 3' CC end ⇌ Diphosphate + tRNA with a 3' CCA end  (system)
   Genes: PP_0394
   Note: Included by getKEGGModelFromOrganism (without HMMs)

68. CTP:tRNA cytidylyltransferase, EC 2.7.7.72
   CTP + tRNA precursor ⇌ Diphosphate + tRNA with a 3' cytidine  (system)
   Genes: PP_0394
   Note: Included by getKEGGModelFromOrganism (without HMMs)

69. CTP:tRNA cytidylyltransferase, EC 2.7.7.72
   CTP + tRNA with a 3' cytidine ⇌ Diphosphate + tRNA with a 3' CC end  (system)
   Genes: PP_0394
   Note: Included by getKEGGModelFromOrganism (without HMMs)

70. D-amino acid:quinone oxidoreductase (deaminating), EC 1.4.5.1
   H2O + D-Amino acid + Quinone ⇌ Ammonia + 2-Oxo acid + Hydroquinone (C15603)  (system)
   Genes: PP_3596 or PP_4311 or PP_4434 or PP_5270
   Note: Included by getKEGGModelFromOrganism (without HMMs)

71. L-lysine:[tRNA(Ile2)]-cytidine34 ligase (AMP-forming), EC 6.3.4.19
   ATP + L-Lysine + [tRNA(Ile2)]-cytidine34 ⇌ H2O + Diphosphate + AMP + [tRNA(Ile2)]-lysidine34  (system)
   Genes: PP_1608
   Note: Included by getKEGGModelFromOrganism (without HMMs)

72. beta-carotene,reduced ferredoxin [iron-sulfur] cluster:oxygen 3-oxidoreductase, EC 1.14.15.24
   2 Oxygen + 2 H+ + 4 Reduced ferredoxin + beta-Carotene ⇌ 2 H2O + 4 Oxidized ferredoxin + Zeaxanthin  (system)
   Genes: PP_3246
   Note: Included by getKEGGModelFromOrganism (without HMMs)

73. CMP-3-deoxy-D-manno-oct-2-ulosonate:(KDO)2-lipid IVA 3-deoxy-D-manno-oct-2-ulosonate transferase [(2->8) glycosidic bond-forming], EC 2.4.99.14
   CMP-3-deoxy-D-manno-octulosonate + Di[3-deoxy-D-manno-octulosonyl]-lipid IV(A) ⇌ CMP + alpha-Kdo-(2->8)-alpha-Kdo-(2->4)-alpha-Kdo-(2->6)-lipid IVA  (system)
   Genes: PP_4928
   Note: Included by getKEGGModelFromOrganism (without HMMs)

74. D-glycero-D-manno-heptose 7-phosphate aldose-ketose-isomerase, EC 5.3.1.28
   Sedoheptulose 7-phosphate ⇌ D-glycero-D-manno-Heptose 7-phosphate  (system)
   Genes: PP_1323
   Note: Included by getKEGGModelFromOrganism (without HMMs)

75. glutaryl-CoA:electron-transfer flavoprotein 2,3-oxidoreductase, EC 1.3.8.6
   Glutaryl-CoA + Electron-transferring flavoprotein ⇌ Glutaconyl-1-CoA + Reduced electron-transferring flavoprotein  (system)
   Genes: PP_0158
   Note: Included by getKEGGModelFromOrganism (without HMMs)

76. adrenodoxin:NADP+ oxidoreductase, EC 1.18.1.2, 1.18.1.6
   NADP+ + H+ + 2 Reduced adrenal ferredoxin ⇌ NADPH + 2 Oxidized adrenal ferredoxin  (system)
   Genes: PP_1638 or PP_4646
   Note: Included by getKEGGModelFromOrganism (without HMMs)

77. (2R,3S)-3-isopropylmalate hydro-lyase (2-isopropylmaleate-forming), EC 4.2.1.33
   alpha-Isopropylmalate → (2R,3S)-3-Isopropylmalate  (system)
   Genes: PP_1985 or PP_1986
   Note: Included by getKEGGModelFromOrganism (without HMMs)

78. (2R,3S)-3-isopropylmalate:NAD+ oxidoreductase, EC 1.1.1.85
   NAD+ + (2R,3S)-3-Isopropylmalate → NADH + CO2 + H+ + 4-Methyl-2-oxopentanoate  (system)
   Genes: PP_1988
   Note: Included by getKEGGModelFromOrganism (without HMMs)

79. 4-methyl-2-oxopentanoate:[dihydrolipoyllysine-residue (2-methylpropanoyl)transferase] lipoyllysine 2-oxidoreductase (decarboxylating, acceptor-2-methylpropanoylating), EC 1.2.4.4
   4-Methyl-2-oxopentanoate + Enzyme N6-(lipoyl)lysine ⇌ CO2 + [Dihydrolipoyllysine-residue (2-methylpropanoyl)transferase] S-(3-methylbutanoyl)dihydrolipoyllysine  (system)
   Genes: PP_4401 or PP_4402
   Note: Included by getKEGGModelFromOrganism (without HMMs)

80. ATP:L-threonyl,bicarbonate adenylyltransferase, EC 2.7.7.87
   ATP + H+ + L-Threonine + HCO3- ⇌ H2O + Diphosphate + L-Threonylcarbamoyladenylate  (system)
   Genes: PP_0070
   Note: Included by getKEGGModelFromOrganism (without HMMs)

81. L-threonylcarbamoyladenylate:adenine in tRNA N6-L-threonylcarbamoyltransferase, EC 2.3.1.234
   tRNA adenine + L-Threonylcarbamoyladenylate ⇌ AMP + N6-L-Threonylcarbamoyladenine in tRNA  (system)
   Genes: PP_0390
   Note: Included by getKEGGModelFromOrganism (without HMMs)

82. 5'-triphospho-[mRNA] diphosphatase, EC 3.6.1.-
   H2O + 5'-Triphospho-[mRNA] ⇌ Diphosphate + 5'-Phospho-[mRNA]  (system)
   Genes: PP_5146
   Note: Included by getKEGGModelFromOrganism (without HMMs)

83. (2S,3S)-3-methylphenylalanine:2-oxoglutarate aminotransferase, EC 2.6.1.57, 2.6.1.107
   2-Oxoglutarate + (2S,3S)-3-Methylphenylalanine ⇌ L-Glutamate + (3S)-2-Oxo-3-phenylbutanoate  (system)
   Genes: PP_1972 or PP_3590
   Note: Included by getKEGGModelFromOrganism (without HMMs)

84. L-allo-threonine:NADP+ 3-oxidoreductase (decarboxylating), EC 1.1.1.381
   NADP+ + L-Allothreonine ⇌ NADPH + CO2 + H+ + Aminoacetone  (system)
   Genes: PP_0488
   Note: Included by getKEGGModelFromOrganism (without HMMs)

85. ATP:HCO3- phosphotransferase, EC 6.3.5.5
   ATP + HCO3- ⇌ ADP + Carboxyphosphate  (system)
   Genes: PP_4723 or PP_4724
   Note: Included by getKEGGModelFromOrganism (without HMMs)

86. R10949, EC 6.3.5.5
   Ammonia + Carboxyphosphate ⇌ Orthophosphate + Carbamate  (system)
   Genes: PP_4723 or PP_4724
   Note: Included by getKEGGModelFromOrganism (without HMMs)

87. NADH phosphohydrolase, EC 3.6.1.22
   H2O + NADH ⇌ AMP + NMNH  (system)
   Genes: PP_4029
   Note: Included by getKEGGModelFromOrganism (without HMMs)

88. adenosylcobinamide-GDP:alpha-ribazole adenosylcobinamide-phosphotransferase, EC 2.7.8.26
   N1-(5-Phospho-alpha-D-ribosyl)-5,6-dimethylbenzimidazole + Adenosine-GDP-cobinamide ⇌ GMP + Adenosylcobalamin 5'-phosphate  (system)
   Genes: PP_1681
   Note: Included by getKEGGModelFromOrganism (without HMMs)

89. adenosylcobalamin-5'-phosphate phosphohydrolase, EC 3.1.3.73
   H2O + Adenosylcobalamin 5'-phosphate ⇌ Orthophosphate + Cobamide coenzyme  (system)
   Genes: PP_1680
   Note: Included by getKEGGModelFromOrganism (without HMMs)

90. ditrans,octacis-undecaprenyl-diphosphate:KDO2-lipid-A phosphotransferase, EC 2.7.4.29
   di-trans,poly-cis-Undecaprenyl diphosphate + Di[3-deoxy-D-manno-octulosonyl]-lipid A ⇌ di-trans,poly-cis-Undecaprenyl phosphate + KDO2-lipid A 1-diphosphate  (system)
   Genes: PP_0251
   Note: Included by getKEGGModelFromOrganism (without HMMs)

91. nucleoside-3',5'-bisphosphate 3'-phosphohydrolase, EC 3.1.3.97
   H2O + Nucleoside 3',5'-bisphosphate ⇌ Orthophosphate + Nucleoside 5'-phosphate  (system)
   Genes: PP_4500
   Note: Included by getKEGGModelFromOrganism (without HMMs)

92. dimethylallyl-phosphate:FMNH2 prenyltransferase, EC 2.5.1.129
   Reduced FMN + Dimethylallyl phosphate ⇌ Orthophosphate + Prenylated FMNH2  (system)
   Genes: PP_0548
   Note: Included by getKEGGModelFromOrganism (without HMMs)

93. CTP:8-amino-3,8-dideoxy-D-manno-octulosonate cytidylyltransferase, EC 2.7.7.90
   CTP + 8-Amino-3,8-dideoxy-D-manno-octulosonate ⇌ Diphosphate + CMP-8-amino-3,8-dideoxy-beta-D-manno-octulosonate  (system)
   Genes: PP_1902
   Note: Included by getKEGGModelFromOrganism (without HMMs)

94. phosphatidylethanolamine:Kdo2-lipid-A ethanolaminephosphotransferase, EC 2.7.8.43
   Phosphatidylethanolamine + Di[3-deoxy-D-manno-octulosonyl]-lipid A ⇌ Diacylglycerol + Kdo2-lipid A 1-(2-aminoethyl diphosphate)  (system)
   Genes: PP_0024 or PP_4592
   Note: Included by getKEGGModelFromOrganism (without HMMs)

95. phosphatidylethanolamine:Kdo2-lipid-A ethanolaminephosphotransferase, EC 2.7.8.43
   Phosphatidylethanolamine + Di[3-deoxy-D-manno-octulosonyl]-lipid A ⇌ Diacylglycerol + Kdo2-lipid A 4'-(2-aminoethyl diphosphate)  (system)
   Genes: PP_0024 or PP_4592
   Note: Included by getKEGGModelFromOrganism (without HMMs)

96. phosphatidylethanolamine:Kdo2-lipid-A-1-(2-aminoethyl diphosphate) ethanolaminephosphotransferase, EC 2.7.8.43
   Phosphatidylethanolamine + Kdo2-lipid A 1-(2-aminoethyl diphosphate) ⇌ Diacylglycerol + Kdo2-lipid A 1,4'-bis(2-aminoethyl diphosphate)  (system)
   Genes: PP_0024 or PP_4592
   Note: Included by getKEGGModelFromOrganism (without HMMs)

97. (ribonucleotide)n-2',3'-cyclic phosphate 3'-nucleotidohydrolase, EC 3.1.4.58
   H2O + RNA terminal-2',3'-cyclic-phosphate ⇌ RNA 2'-terminal-phosphate  (system)
   Genes: PP_2424
   Note: Included by getKEGGModelFromOrganism (without HMMs)

98. Ferrocytochrome-c:oxygen oxidoreductase, EC 1.7.2.1, 1.9.3.1
   Oxygen + 4 H+ + 4 Ferrocytochrome c ⇌ 2 H2O + 4 Ferricytochrome c  (system)
   Genes: PP_0104 or PP_0103 or PP_0106
   Note: Included by getKEGGModelFromOrganism (without HMMs)

99. 2-propyn-1-ol:cytochrome-c oxidoreductase, EC 1.1.2.8
   2 Ferricytochrome c + 2-Propyn-1-ol ⇌ 2 H+ + 2 Ferrocytochrome c + 2-Propynal  (system)
   Genes: PP_2674 or PP_2679
   Note: Included by getKEGGModelFromOrganism (without HMMs)

100. 2-Propyn-1-al:NAD+ oxidoreductase, EC 1.2.1.3
   H2O + NAD+ + 2-Propynal ⇌ NADH + H+ + Propynoate  (system)
   Genes: PP_5258
   Note: Included by getKEGGModelFromOrganism (without HMMs)

Genes: PP_1403, PP_0104, PP_0103, PP_0106, PP_3819, PP_0100, PP_0261, PP_4500, PP_0339, PP_4187, PP_4404, PP_5366, PP_0338, PP_0553, PP_0751, PP_1251, PP_2925, PP_1464, PP_1751, PP_0115, PP_0481, PP_2887, PP_3668, PP_1022, PP_4042, PP_5351, PP_2213, PP_4487, PP_4702, PP_2351, PP_0966, PP_2112, PP_2339, PP_4037, PP_4038, PP_4401, PP_4402, PP_0659, PP_5258, PP_0501, PP_3129, PP_1157, PP_1394, PP_3365, PP_4680, PP_4679, PP_4655, PP_4656, PP_2518, PP_4571, PP_3720, PP_1644, PP_0833, PP_4005, PP_3535, PP_4659, PP_2932, PP_4897, PP_0558, PP_1607, PP_1996, PP_4678, PP_4967, PP_2528, PP_1304, PP_4594, PP_4976, PP_2674, PP_2679, PP_3282, PP_3755, PP_1845, PP_2217, PP_3284, PP_4030, PP_0402, PP_2459, PP_4189, PP_4188, PP_1520, PP_1912, PP_0391, PP_0058, PP_1844, PP_0394, PP_3596, PP_4311, PP_4434, PP_5270, PP_1608, PP_5011, PP_3246, PP_4928, PP_1323, PP_1988, PP_0158, PP_1638, PP_4646, PP_1985, PP_1986, PP_0070, PP_0390, PP_1197, PP_0734, PP_1827, PP_5146, PP_1972, PP_3590, PP_0488, PP_4723, PP_4724, PP_4029, PP_1680, PP_1681, PP_0251, PP_0548, PP_1902, PP_0842, PP_2435, PP_4006, PP_0024, PP_4592, PP_2424, PP_2137, PP_3280, PP_4014, PP_0004, PP_0005